CLaspsy62_BM7 (cristalzucsd/Liberibacter): Steroid biosynthesis
Organism: an organism or community that the file does not name
10 reactions and 4 genes.

reaction | equation | compartment | EC | gene rule | PMID
1-deoxy-D-xylulose 5-phosphate synthase | H+ + Pyruvate + Glyceraldehyde 3-phosphate => CO2 + 1-deoxy-D-xylulose 5-phosphate | unknownCompartment1 | 2.2.1.7 | VBICanLib130745_0571 | -
1-deoxy-D-xylulose reductoisomerase | NADPH + H+ + 1-deoxy-D-xylulose 5-phosphate => NADP+ + 2-C-methyl-D-erythritol 4-phosphate | unknownCompartment1 | 1.1.1.267 | - | -
2-C-methyl-D-erythritol 4-phosphate cytidylyltransferase | H+ + CTP + 2-C-methyl-D-erythritol 4-phosphate => Diphosphate + 4-(cytidine 5'-diphospho)-2-C-methyl-D-erythritol | unknownCompartment1 | 2.7.7.60 | - | -
4-(cytidine 5'-diphospho)-2-C-methyl-D-erythritol kinase | ATP + 4-(cytidine 5'-diphospho)-2-C-methyl-D-erythritol => H+ + ADP + 2-phospho-4-(cytidine 5'-diphospho)-2-C-methyl-D-erythritol | unknownCompartment1 | 2.7.1.148 | - | -
2-C-methyl-D-erythritol 2,4-cyclodiphosphate synthase | 2-phospho-4-(cytidine 5'-diphospho)-2-C-methyl-D-erythritol => CMP + 2-C-methyl-D-erythritol 2,4-cyclodiphosphate | unknownCompartment1 | 4.6.1.12 | - | -
2C-methyl-D-erythritol 2,4 cyclodiphosphate dehydratase | H+ + 2-C-methyl-D-erythritol 2,4-cyclodiphosphate => H2O + 1-hydroxy-2-methyl-2-(E)-butenyl 4-diphosphate | unknownCompartment1 | - | - | -
1-hydroxy-2-methyl-2-(E)-butenyl 4-diphosphate reductase (ipdp) | H+ + NADH + 1-hydroxy-2-methyl-2-(E)-butenyl 4-diphosphate => H2O + NAD+ + Isopentenyl diphosphate | unknownCompartment1 | 1.17.1.2 | VBICanLib130745_0979 | -
Dimethylallyltranstransferase | Isopentenyl diphosphate + Dimethylallyl diphosphate => Diphosphate + Geranyl diphosphate | unknownCompartment1 | 2.5.1.1 | VBICanLib130745_1062 or VBICanLib130745_0490 | -
Geranyltranstransferase | Isopentenyl diphosphate + Geranyl diphosphate => Diphosphate + Farnesyl diphosphate | unknownCompartment1 | 2.5.1.10 | VBICanLib130745_1062 or VBICanLib130745_0490 | -
Isopentenyl-diphosphate D-isomerase | Isopentenyl diphosphate <=> Dimethylallyl diphosphate | unknownCompartment1 | 5.3.3.2 | - | -

Genes: VBICanLib130745_1062, VBICanLib130745_0490, VBICanLib130745_0571, VBICanLib130745_0979